Pathway: Microbial metabolism in diverse environments - Tolypothrix sp. PCC 7601 (part 2 of 2)
KEGG pathway toi01120
Organism: Tolypothrix sp. PCC 7601 (Prokaryotes > Bacteria > Cyanobacteriota > Tolypothrix)
Projected from a reference pathway through KEGG orthologs, so not all of it need apply to this organism.
Only part of this genome's gene assignments is listed here.

## Further reactions
- 4-Aminobutanoate <=> Succinate semialdehyde. 4-Aminobutanoate + 2-Oxoglutarate <=> Succinate semialdehyde + L-Glutamate (R01648, EC 2.6.1.19). Catalysed by 4-aminobutyrate aminotransferase: HG267_35435.
- L-Glutamate <=> L-Glutamyl-tRNA(Glu). tRNA(Glu) + L-Glutamate + ATP <=> L-Glutamyl-tRNA(Glu) + Diphosphate + AMP (R05578, EC 6.1.1.17). Catalysed by glutamyl-tRNA synthetase: HG267_14025.
- L-Glutamyl-tRNA(Glu) <=> (S)-4-Amino-5-oxopentanoate. L-Glutamyl-tRNA(Glu) + NADPH + H+ <=> (S)-4-Amino-5-oxopentanoate + tRNA(Glu) + NADP+ (R04109, EC 1.2.1.70). Catalysed by glutamyl-tRNA reductase: HG267_20400.
- (S)-4-Amino-5-oxopentanoate <=> 5-Aminolevulinate. 5-Aminolevulinate <=> (S)-4-Amino-5-oxopentanoate (R02272, EC 5.4.3.8). Catalysed by glutamate-1-semialdehyde 2,1-aminomutase: hemL (HG267_18515), HG267_20095.
- 5-Aminolevulinate <=> Porphobilinogen. 2 5-Aminolevulinate <=> Porphobilinogen + 2 H2O (R00036, EC 4.2.1.24). Catalysed by porphobilinogen synthase: hemB (HG267_22720), hemB (HG267_30050).
- Porphobilinogen <=> Hydroxymethylbilane. 4 Porphobilinogen + H2O <=> Hydroxymethylbilane + 4 Ammonia (R00084, EC 2.5.1.61). Catalysed by hydroxymethylbilane synthase: hemC (HG267_24555).
- Hydroxymethylbilane <=> Uroporphyrinogen III. Hydroxymethylbilane <=> Uroporphyrinogen III + H2O (R03165, EC 4.2.1.75). Catalysed by uroporphyrinogen-III synthase: HG267_17920; uroporphyrinogen III methyltransferase / synthase: cobA (HG267_22485).
- Uroporphyrinogen III <=> Precorrin 2. 2 S-Adenosyl-L-methionine + Uroporphyrinogen III <=> 2 S-Adenosyl-L-homocysteine + Precorrin 2 (R03194, EC 2.1.1.107). Catalysed by uroporphyrin-III C-methyltransferase: cobA (HG267_01285); uroporphyrinogen III methyltransferase / synthase: cobA.
- 3-Phospho-D-glycerate <=> 3-Phosphonooxypyruvate. 3-Phospho-D-glycerate + NAD+ <=> 3-Phosphonooxypyruvate + NADH + H+ (R01513, EC 1.1.1.95). Catalysed by D-3-phosphoglycerate dehydrogenase / 2-oxoglutarate reductase: HG267_07310.
- D-Fructose 6-phosphate <=> D-Erythrose 4-phosphate. D-Fructose 6-phosphate + Orthophosphate <=> Acetyl phosphate + D-Erythrose 4-phosphate + H2O (R00761, EC 4.1.2.22). Catalysed by xylulose-5-phosphate/fructose-6-phosphate phosphoketolase: HG267_19450.
- D-Fructose 6-phosphate <=> D-Fructose 1,6-bisphosphate. Diphosphate + D-Fructose 6-phosphate <=> Orthophosphate + D-Fructose 1,6-bisphosphate (R00764, EC 2.7.1.90). Catalysed by ATP-dependent phosphofructokinase / diphosphate-dependent phosphofructokinase: HG267_05490, HG267_06360.
- D-Ribose 5-phosphate <=> 5-Phospho-alpha-D-ribose 1-diphosphate. ATP + D-Ribose 5-phosphate <=> AMP + 5-Phospho-alpha-D-ribose 1-diphosphate (R01049, EC 2.7.6.1). Catalysed by ribose-phosphate pyrophosphokinase: HG267_14505.
- L-Serine <=> O-Acetyl-L-serine. L-Serine + Acetyl-CoA <=> O-Acetyl-L-serine + CoA (R00586, EC 2.3.1.30). Catalysed by serine O-acetyltransferase: cysE (HG267_20425), cysE (HG267_28570), cysE (HG267_30895).
- Hydrogen sulfide + O-Acetyl-L-serine <=> Acetate + L-Cysteine. O-Acetyl-L-serine + Hydrogen sulfide <=> L-Cysteine + Acetate (R00897, EC 2.5.1.47). Catalysed by cysteine synthase: HG267_02070, cysK (HG267_21065), cysK (HG267_30885), cysK (HG267_31785).
- L-Serine <=> 5,10-Methylenetetrahydromethanopterin. L-Serine + 5,6,7,8-Tetrahydromethanopterin <=> 5,10-Methylenetetrahydromethanopterin + Glycine + H2O (R09099, EC 2.1.2.1). Catalysed by glycine hydroxymethyltransferase: HG267_10800.
- 2-Phospho-D-glycerate <=> 3-Phospho-D-glycerate (R01518, EC 5.4.2.12). Catalysed by 2,3-bisphosphoglycerate-independent phosphoglycerate mutase: HG267_04010.
- alpha-D-Glucose 6-phosphate <=> beta-D-Fructose 6-phosphate (R02740, EC 5.3.1.9). Catalysed by glucose-6-phosphate isomerase: HG267_20355.
- 4-Hydroxybenzoate <=> Phenol. 4-Hydroxybenzoate <=> Phenol + CO2 (R01238, EC 4.1.1.61). Catalysed by flavin prenyltransferase: HG267_09990.
- S-(Hydroxymethyl)glutathione <=> S-Formylglutathione. S-(Hydroxymethyl)glutathione + NAD+ <=> S-Formylglutathione + NADH + H+ (R06983, EC 1.1.1.284). Catalysed by S-(hydroxymethyl)glutathione dehydrogenase / alcohol dehydrogenase: HG267_19430.
- S-Formylglutathione <=> Formate. S-Formylglutathione + H2O <=> Formate + Glutathione (R00527, EC 3.1.2.12). Catalysed by S-formylglutathione hydrolase: fghA (HG267_22580).
- D-Gluconic acid <=> 6-Phospho-D-gluconate. ATP + D-Gluconic acid <=> ADP + 6-Phospho-D-gluconate (R01737, EC 2.7.1.12). Catalysed by gluconokinase: HG267_04470.
- L-Aspartate 4-semialdehyde <=> (2S,4S)-4-Hydroxy-2,3,4,5-tetrahydrodipicolinate. L-Aspartate 4-semialdehyde + Pyruvate <=> (2S,4S)-4-Hydroxy-2,3,4,5-tetrahydrodipicolinate + H2O (R10147, EC 4.3.3.7). Catalysed by 4-hydroxy-tetrahydrodipicolinate synthase: dapA (HG267_27515).
- Xanthine <=> Urate. Xanthine + NAD+ + H2O <=> Urate + NADH + H+ (R02103, EC 1.17.1.4). Catalysed by xanthine dehydrogenase YagR molybdenum-binding subunit: HG267_25075; xanthine dehydrogenase YagS FAD-binding subunit: HG267_25080.
- (S)-Allantoin <=> Allantoate. (S)-Allantoin + H2O <=> Allantoate (R02425, EC 3.5.2.5). Catalysed by allantoinase: HG267_00260.
- Urea <=> HCO3- + Ammonia. Urea + 2 H2O <=> HCO3- + 2 Ammonia (R13420, EC 3.5.1.5). Catalysed by urease subunit alpha: ureC (HG267_27420); urease subunit beta: HG267_27410; urease subunit gamma: ureA (HG267_27405).
- Ammonia <=> L-Glutamine. ATP + L-Glutamate + Ammonia <=> ADP + Orthophosphate + L-Glutamine (R00253, EC 6.3.1.2). Catalysed by glutamine synthetase: glnA (HG267_33980).
- Urate <=> 5-Hydroxyisourate. Urate + NADH + H+ + Oxygen <=> 5-Hydroxyisourate + NAD+ + H2O (R09514, EC 1.14.13.113). Catalysed by FAD-dependent urate hydroxylase: HG267_32460.
- Acrylic acid <=> Acrylamide. Acrylic acid + Ammonia <=> Acrylamide + H2O (R05551, EC 3.5.1.4). Catalysed by amidase: HG267_26580.
- Sulfate <=> Adenylyl sulfate. ADP + Sulfate <=> Orthophosphate + Adenylyl sulfate (R00530, EC 2.7.7.5). Catalysed by sulfate adenylyltransferase (ADP) / ATP adenylyltransferase: HG267_26605.
- 3'-Phosphoadenylyl sulfate <=> Adenylyl sulfate. 3'-Phosphoadenylyl sulfate + H2O <=> Adenylyl sulfate + Orthophosphate (R00508, EC 3.1.3.7). Catalysed by 3'(2'), 5'-bisphosphate nucleotidase: HG267_03065.
- Hydrogen sulfide <=> Polysulfide. n Hydrogen sulfide + n Quinone <=> Polysulfide + n Hydroquinone (R10152, EC 1.8.5.4). Catalysed by sulfide:quinone oxidoreductase: HG267_18095.
- Nitrogen <=> Ammonia. 16 ATP + Nitrogen + 8 Reduced ferredoxin + 8 H+ + 16 H2O <=> 16 Orthophosphate + 16 ADP + 8 Oxidized ferredoxin + 2 Ammonia + Hydrogen (R05185, EC 1.18.6.1). Catalysed by nitrogenase iron protein NifH: nifH; nitrogenase molybdenum-iron protein beta chain: nifK.
- Thiosulfate <=> Sulfite. Thiosulfate + Cyanide ion <=> Sulfite + Thiocyanate (R01931, EC 2.8.1.1). Catalysed by thiosulfate/3-mercaptopyruvate sulfurtransferase: HG267_22615, HG267_27965, HG267_29720.
- UDP-glucose <=> UDP-glucuronate. UDP-glucose + H2O + 2 NAD+ <=> UDP-glucuronate + 2 NADH + 2 H+ (R00286, EC 1.1.1.22). Catalysed by UDPglucose 6-dehydrogenase: HG267_11850.
- (R)-Lactate <=> Pyruvate. (R)-Lactate + NAD+ <=> Pyruvate + NADH + H+ (R00704, EC 1.1.1.28). Catalysed by D-lactate dehydrogenase: HG267_09570.
- Ethanol <=> Acetaldehyde. Ethanol + NAD+ <=> Acetaldehyde + NADH + H+ (R00754, EC 1.1.1.1). Catalysed by S-(hydroxymethyl)glutathione dehydrogenase / alcohol dehydrogenase: HG267_19430; alcohol dehydrogenase, propanol-preferring: HG267_35155.
- D-Fructose 1-phosphate <=> Glycerone phosphate. D-Fructose 1-phosphate <=> Glycerone phosphate + D-Glyceraldehyde (R02568, EC 4.1.2.13). Catalysed by fructose-bisphosphate aldolase, class II: fba; fructose-bisphosphate aldolase, class I: HG267_04565.
- beta-D-Glucose <=> D-Glucono-1,5-lactone. beta-D-Glucose + NAD+ <=> D-Glucono-1,5-lactone + NADH + H+ (R01520, EC 1.1.1.47). Catalysed by glucose 1-dehydrogenase: HG267_04760, HG267_34525, HG267_35800.
- beta-D-Glucose <=> D-Glucono-1,5-lactone. beta-D-Glucose + NADP+ <=> D-Glucono-1,5-lactone + NADPH + H+ (R01521, EC 1.1.1.47). Catalysed by glucose 1-dehydrogenase: HG267_04760, HG267_34525, HG267_35800.
- beta-D-Glucose <=> beta-D-Glucose 6-phosphate. ATP + beta-D-Glucose <=> ADP + beta-D-Glucose 6-phosphate (R01600, EC 2.7.1.2). Catalysed by glucokinase: HG267_18775; glucokinase: HG267_11790, HG267_27320.
- beta-D-Glucose <=> beta-D-Glucose 6-phosphate. Polyphosphate + beta-D-Glucose <=> Polyphosphate + beta-D-Glucose 6-phosphate (R02187, EC 2.7.1.63). Catalysed by polyphosphate glucokinase: HG267_02245.
- alpha-D-Glucose <=> alpha-D-Glucose 6-phosphate. ATP + alpha-D-Glucose <=> ADP + alpha-D-Glucose 6-phosphate (R01786, EC 2.7.1.2). Catalysed by glucokinase: HG267_18775; glucokinase: HG267_11790, HG267_27320.
- alpha-D-Glucose <=> alpha-D-Glucose 6-phosphate. Polyphosphate + alpha-D-Glucose <=> Polyphosphate + alpha-D-Glucose 6-phosphate (R02189, EC 2.7.1.63). Catalysed by polyphosphate glucokinase: HG267_02245.
- D-Glucose 1-phosphate <=> alpha-D-Glucose 6-phosphate (R00959, EC 5.4.2.2). Catalysed by phosphoglucomutase: HG267_31360.
- Benzoyl phosphate <=> Benzoate. Benzoyl phosphate + H2O <=> Benzoate + Orthophosphate (R01421, EC 3.6.1.7). Catalysed by acylphosphatase: HG267_32795.
- Cholesterol <=> Cholest-4-en-3-one. Cholesterol + Oxygen <=> Cholest-4-en-3-one + Hydrogen peroxide (R01459, EC 1.1.3.6). Catalysed by cholesterol oxidase: HG267_20655.
- D-Glucuronate <=> D-Fructuronate (R01482, EC 5.3.1.12). Catalysed by glucuronate isomerase: uxaC.
- Pyridoxine <=> Pyridoxal. Pyridoxine + NADP+ <=> Pyridoxal + NADPH + H+ (R01708, EC 1.1.1.65). Catalysed by pyridoxine 4-dehydrogenase: HG267_21595.
- Pyridoxamine <=> Pyridoxal. Pyridoxamine + H2O + Oxygen <=> Pyridoxal + Ammonia + Hydrogen peroxide (R01710, EC 1.4.3.5). Catalysed by pyridoxamine 5'-phosphate oxidase: pdxH (HG267_10125), HG267_20430.
- Pyridoxine <=> Pyridoxal. Pyridoxine + Oxygen <=> Pyridoxal + Hydrogen peroxide (R01711, EC 1.4.3.5). Catalysed by pyridoxamine 5'-phosphate oxidase: pdxH, HG267_20430.
- L-Homoserine <=> O-Phospho-L-homoserine. ATP + L-Homoserine <=> ADP + O-Phospho-L-homoserine (R01771, EC 2.7.1.39). Catalysed by homoserine kinase: HG267_35265.
- O-Phospho-L-homoserine <=> L-Threonine. O-Phospho-L-homoserine + H2O <=> L-Threonine + Orthophosphate (R01466, EC 4.2.3.1). Catalysed by threonine synthase: HG267_09065, HG267_22095.
- L-Threonine <=> Glycine. L-Threonine <=> Glycine + Acetaldehyde (R00751, EC 4.1.2.48). Catalysed by threonine aldolase: HG267_22385.
- L-Homoserine <=> L-Aspartate 4-semialdehyde. L-Homoserine + NAD+ <=> L-Aspartate 4-semialdehyde + NADH + H+ (R01773, EC 1.1.1.3). Catalysed by homoserine dehydrogenase: HG267_17310.
- L-Homoserine <=> L-Aspartate 4-semialdehyde. L-Homoserine + NADP+ <=> L-Aspartate 4-semialdehyde + NADPH + H+ (R01775, EC 1.1.1.3). Catalysed by homoserine dehydrogenase: HG267_17310.
- L-Homoserine <=> O-Succinyl-L-homoserine. Succinyl-CoA + L-Homoserine <=> CoA + O-Succinyl-L-homoserine (R01777, EC 2.3.1.46). Catalysed by homoserine O-acetyltransferase/O-succinyltransferase: metX (HG267_26535).
- Links 3-Hydroxy-5,9,17-trioxo-4,5:9,10-disecoandrosta-1(10),2-dien-4-oate and 3-[(3aS,4S,7aS)-7a-Methyl-1,5-dioxo-octahydro-1H-inden-4-yl]propanoate. 3-Hydroxy-5,9,17-trioxo-4,5:9,10-disecoandrosta-1(10),2-dien-4-oate + H2O <=> 3-[(3aS,4S,7aS)-7a-Methyl-1,5-dioxo-octahydro-1H-inden-4-yl]propanoate + (2Z,4Z)-2-Hydroxyhexa-2,4-dienoate (R09883, EC 3.7.1.17). Catalysed by 4,5:9,10-diseco-3-hydroxy-5,9,17-trioxoandrosta-1(10),2-diene-4-oate hydrolase: HG267_41160.
- LL-2,6-Diaminoheptanedioate <=> meso-2,6-Diaminoheptanedioate (R02735, EC 5.1.1.7). Catalysed by diaminopimelate epimerase: HG267_09040.
- meso-2,6-Diaminoheptanedioate <=> L-Lysine. meso-2,6-Diaminoheptanedioate <=> L-Lysine + CO2 (R00451, EC 4.1.1.20). Catalysed by diaminopimelate decarboxylase: lysA (HG267_05650).
- 4-Hydroxyphenylglyoxylate <=> 4-Hydroxybenzaldehyde. 4-Hydroxyphenylglyoxylate <=> 4-Hydroxybenzaldehyde + CO2 (R02672, EC 4.1.1.7). Catalysed by benzoylformate decarboxylase: HG267_09365.
- 2-Aminoethylphosphonate <=> Phosphonoacetaldehyde. 2-Aminoethylphosphonate + Pyruvate <=> Phosphonoacetaldehyde + L-Alanine (R04152, EC 2.6.1.37). Catalysed by 2-aminoethylphosphonate-pyruvate transaminase: HG267_11740.
- O-Phospho-L-serine <=> 3-Phosphonooxypyruvate. O-Phospho-L-serine + 2-Oxoglutarate <=> 3-Phosphonooxypyruvate + L-Glutamate (R04173, EC 2.6.1.52). Catalysed by phosphoserine aminotransferase: HG267_21195.
- 2,3,4,5-Tetrahydrodipicolinate <=> (2S,4S)-4-Hydroxy-2,3,4,5-tetrahydrodipicolinate. 2,3,4,5-Tetrahydrodipicolinate + NAD+ + H2O <=> (2S,4S)-4-Hydroxy-2,3,4,5-tetrahydrodipicolinate + NADH + H+ (R04198, EC 1.17.1.8). Catalysed by 4-hydroxy-tetrahydrodipicolinate reductase: HG267_20575.
- 2,3,4,5-Tetrahydrodipicolinate <=> (2S,4S)-4-Hydroxy-2,3,4,5-tetrahydrodipicolinate. 2,3,4,5-Tetrahydrodipicolinate + NADP+ + H2O <=> (2S,4S)-4-Hydroxy-2,3,4,5-tetrahydrodipicolinate + NADPH + H+ (R04199, EC 1.17.1.8). Catalysed by 4-hydroxy-tetrahydrodipicolinate reductase: HG267_20575.
- Protoanemonin <=> cis-Acetylacrylate. Protoanemonin + H2O <=> cis-Acetylacrylate (R05510, EC 3.1.1.45). Catalysed by carboxymethylenebutenolidase: HG267_07925, HG267_17960, HG267_25125, HG267_27560, HG267_28140.
- N-Succinyl-LL-2,6-diaminoheptanedioate <=> N-Succinyl-2-L-amino-6-oxoheptanedioate. N-Succinyl-LL-2,6-diaminoheptanedioate + 2-Oxoglutarate <=> N-Succinyl-2-L-amino-6-oxoheptanedioate + L-Glutamate (R04475, EC 2.6.1.17). Catalysed by acetylornithine/N-succinyldiaminopimelate aminotransferase: HG267_16580.
- cis-4-Carboxymethylenebut-2-en-4-olide <=> 2-Maleylacetate. cis-4-Carboxymethylenebut-2-en-4-olide + H2O <=> 2-Maleylacetate (R03893, EC 3.1.1.45). Catalysed by carboxymethylenebutenolidase: HG267_07925, HG267_17960, HG267_25125, HG267_27560, HG267_28140.
- Chloroacetaldehyde <=> Chloroacetic acid. Chloroacetaldehyde + NAD+ + H2O <=> Chloroacetic acid + NADH + H+ (R05286, EC 1.2.1.3). Catalysed by aldehyde dehydrogenase (NAD+): HG267_27455.
- Chloroacetic acid <=> Glycolate. Chloroacetic acid + H2O <=> Glycolate + Hydrochloric acid (R05287, EC 3.8.1.2). Catalysed by 2-haloacid dehalogenase: HG267_12395.
- trans-3-Chloro-2-propene-1-ol <=> trans-3-Chloroallyl aldehyde. trans-3-Chloro-2-propene-1-ol + NAD+ <=> trans-3-Chloroallyl aldehyde + NADH + H+ (R05233, EC 1.1.1.1). Catalysed by S-(hydroxymethyl)glutathione dehydrogenase / alcohol dehydrogenase: HG267_19430; alcohol dehydrogenase, propanol-preferring: HG267_35155.
- trans-3-Chloroallyl aldehyde <=> trans-3-Chloroacrylic acid. trans-3-Chloroallyl aldehyde + H2O <=> trans-3-Chloroacrylic acid + 2 H+ (R05237, EC 1.2.1.3). Catalysed by aldehyde dehydrogenase (NAD+): HG267_27455.
- cis-3-Chloro-2-propene-1-ol <=> cis-3-Chloroallyl aldehyde. cis-3-Chloro-2-propene-1-ol + NAD+ <=> cis-3-Chloroallyl aldehyde + NADH + H+ (R05234, EC 1.1.1.1). Catalysed by S-(hydroxymethyl)glutathione dehydrogenase / alcohol dehydrogenase: HG267_19430; alcohol dehydrogenase, propanol-preferring: HG267_35155.
- cis-3-Chloroallyl aldehyde <=> cis-3-Chloroacrylic acid. cis-3-Chloroallyl aldehyde + H2O <=> cis-3-Chloroacrylic acid + 2 H+ (R05238, EC 1.2.1.3). Catalysed by aldehyde dehydrogenase (NAD+): HG267_27455.
- cis-2-Chloro-4-carboxymethylenebut-2-en-1,4-olide <=> 2-Chloromaleylacetate. cis-2-Chloro-4-carboxymethylenebut-2-en-1,4-olide + H2O <=> 2-Chloromaleylacetate (R05511, EC 3.1.1.45). Catalysed by carboxymethylenebutenolidase: HG267_07925, HG267_17960, HG267_25125, HG267_27560, HG267_28140.
- trans-4-Carboxymethylenebut-2-en-4-olide <=> 2-Maleylacetate. trans-4-Carboxymethylenebut-2-en-4-olide + H2O <=> 2-Maleylacetate (R06838, EC 3.1.1.45). Catalysed by carboxymethylenebutenolidase: HG267_07925, HG267_17960, HG267_25125, HG267_27560, HG267_28140.
- N-Cyclohexylformamide <=> Cyclohexyl isocyanide. N-Cyclohexylformamide <=> Cyclohexyl isocyanide + H2O (R05771, EC 4.2.1.103). Catalysed by cyclohexyl-isocyanide hydratase: HG267_10425.
- 2,5-Dichloro-carboxymethylenebut-2-en-4-olide <=> 2,5-Dichloro-4-oxohex-2-enedioate. 2,5-Dichloro-carboxymethylenebut-2-en-4-olide + H2O <=> 2,5-Dichloro-4-oxohex-2-enedioate (R06835, EC 3.1.1.45). Catalysed by carboxymethylenebutenolidase: HG267_07925, HG267_17960, HG267_25125, HG267_27560, HG267_28140.
- 1-Hydroxymethylnaphthalene <=> 1-Naphthaldehyde. 1-Hydroxymethylnaphthalene + NAD+ <=> 1-Naphthaldehyde + NADH + H+ (R06917, EC 1.1.1.1). Catalysed by S-(hydroxymethyl)glutathione dehydrogenase / alcohol dehydrogenase: HG267_19430; alcohol dehydrogenase, propanol-preferring: HG267_35155.
- (2-Naphthyl)methanol <=> 2-Naphthaldehyde. (2-Naphthyl)methanol + NAD+ <=> 2-Naphthaldehyde + NADH + H+ (R06927, EC 1.1.1.1). Catalysed by S-(hydroxymethyl)glutathione dehydrogenase / alcohol dehydrogenase: HG267_19430; alcohol dehydrogenase, propanol-preferring: HG267_35155.
- 2-Phenylacetamide <=> Phenylacetic acid. 2-Phenylacetamide + H2O <=> Phenylacetic acid + Ammonia (R02540, EC 3.5.1.4). Catalysed by amidase: HG267_26580.
- alpha-Oxo-benzeneacetic acid <=> Benzaldehyde. alpha-Oxo-benzeneacetic acid <=> Benzaldehyde + CO2 (R01764, EC 4.1.1.7). Catalysed by benzoylformate decarboxylase: HG267_09365.
- Benzamide <=> Benzoate. Benzamide + H2O <=> Benzoate + Ammonia (R05590, EC 3.5.1.4). Catalysed by amidase: HG267_26580.
- 2,4-Diamino-6-nitrotoluene <=> 2,4-Diamino-6-hydroxylaminotoluene (R08034, EC 1.12.99.6). Catalysed by uptake hydrogenase small subunit: HG267_08245; uptake hydrogenase large subunit: HG267_08250.
- 5-Fluoromuconolactone <=> 2-Maleylacetate. 5-Fluoromuconolactone + H2O <=> 2-Maleylacetate + Hydrofluoric acid (R08120, EC 3.1.1.45). Catalysed by carboxymethylenebutenolidase: HG267_07925, HG267_17960, HG267_25125, HG267_27560, HG267_28140.
- 4-Fluoromuconolactone <=> 2-Maleylacetate. 4-Fluoromuconolactone + H2O <=> 2-Maleylacetate + Hydrofluoric acid (R08121, EC 3.1.1.45). Catalysed by carboxymethylenebutenolidase: HG267_07925, HG267_17960, HG267_25125, HG267_27560, HG267_28140.
- 2,3,5-Trichlorodienelactone <=> 2,3,5-Trichloromaleylacetate. 2,3,5-Trichlorodienelactone + H2O <=> 2,3,5-Trichloromaleylacetate (R09136, EC 3.1.1.45). Catalysed by carboxymethylenebutenolidase: HG267_07925, HG267_17960, HG267_25125, HG267_27560, HG267_28140.
- 3-Chloro-2-methyldienelactone <=> 3-Chloro-2-methylmaleylacetate. 3-Chloro-2-methyldienelactone + H2O <=> 3-Chloro-2-methylmaleylacetate (R09220, EC 3.1.1.45). Catalysed by carboxymethylenebutenolidase: HG267_07925, HG267_17960, HG267_25125, HG267_27560, HG267_28140.
- 2-Chloro-5-methyl-cis-dienelactone <=> 2-Chloro-5-methylmaleylacetate. 2-Chloro-5-methyl-cis-dienelactone + H2O <=> 2-Chloro-5-methylmaleylacetate (R09222, EC 3.1.1.45). Catalysed by carboxymethylenebutenolidase: HG267_07925, HG267_17960, HG267_25125, HG267_27560, HG267_28140.
- Methanesulfonic acid <=> Sulfite. Methanesulfonic acid + Reduced FMN + Oxygen <=> FMN + Sulfite + H2O + Formaldehyde (R10206, EC 1.14.14.34, 1.14.14.5). Catalysed by FMN reductase: ssuE (HG267_02400); alkanesulfonate monooxygenase: ssuD (HG267_02395), HG267_26240, HG267_32935, HG267_32970.

## Other genes on the map
- sfnG (HG267_34720): (GenBank) dimethyl sulfone monooxygenase SfnG [K17228; EC 1.14.14.35]
- HG267_34725: LLM class flavin-dependent oxidoreductase [K17228; EC 1.14.14.35]

## Modules complete in this genome
- Pentose phosphate pathway (Pentose phosphate cycle) (M00004)
- Pentose phosphate pathway, oxidative phase, glucose-6P => ribulose-5P (M00006)
- Pentose phosphate pathway, non-oxidative phase, fructose-6P => ribose-5P (M00007)
- Assimilatory sulfate reduction, sulfate => H2S (M00176)
- Assimilatory nitrate reduction, nitrate => ammonia (M00531)
- CAM (Crassulacean acid metabolism), dark (M00168)
- Reductive pentose phosphate cycle (Calvin cycle) (M00165)
